trehalose degradation II (cytosolic) in Hyphomicrobium nitrativorans
Subsystem of Hyphomicrobium-nitrativorans (paromita98/RECONSTRUCTION-OF-GENOME-SCALE-METABOLIC-MODEL), a genome-scale metabolic model of Hyphomicrobium nitrativorans. It holds 6 reactions and 1 gene.

reaction | equation | compartment | EC | gene rule | PMID
rxn00007_c0: alpha,alpha-Trehalose glucohydrolase | H2O + TRHL -> 2 D-Glucose | cytosol | 3.2.1.28 | NC_022997_1_2986152_2987900 | -
rxn00216_c0: ATP:D-glucose 6-phosphotransferase | D-Glucose + ATP -> H+ + ADP + D-glucose-6-phosphate | cytosol | 2.7.1.1, 2.7.1.2 | - | -
rxn15002_c0: R06103 | H2O + TRHL -> 2 ALPHA-D-GLUCOSE | cytosol | 3.2.1.28 | NC_022997_1_2986152_2987900 | -
rxn15249_c0: ATP:alpha-D-glucose 6-phosphotransferase | ATP + ALPHA-D-GLUCOSE -> H+ + ADP + 6-O-phosphonato-alpha-D-glucopyranose | cytosol | 2.7.1.1, 2.7.1.2 | - | -
rxn29921_c0: Trehalase | H2O + TRHL -> 2 beta-D-Glucose | cytosol | 3.2.1.28 | NC_022997_1_2986152_2987900 | -
rxn01169_c0: ATP:beta-D-glucose 6-phosphotransferase | ATP + beta-D-Glucose -> H+ + ADP + beta-D-Glucose 6-phosphate | cytosol | 2.7.1.1, 2.7.1.2 | - | -